Generic genome-scale metabolic model of Homo sapiens (saracardoso/Metabolic_Models): Pyruvate metabolism
Organism: Homo sapiens
33 reactions and 47 genes.

1. HMR_1568, EC 1.2.1.4, 1.2.1.5
   acetaldehyde + H2O + NAD+ -> acetate + 2 H+ + NADH  (cytosol)
   Genes: ALDH3B1 or ALDH3A1 or ALDH3B2 or ALDH1A3
   Evidence: PMID 11790142, 2060039, 2549038, 4387261, 8155713, 8328987
   KEGG R00710; MetaNetX MNXR95749

2. HMR_4087, EC 1.1.1.38, 1.1.1.39
   malate + NAD+ -> CO2 + NADH + pyruvate  (mitochondria)
   Genes: ME2 or ME3
   Evidence: PMID 15989682, 16171388, 4407365, 4778267, 7757881, 8106447
   KEGG R00214; MetaNetX MNXR101446

3. HMR_4143, EC 6.4.1.1
   ATP + HCO3- + pyruvate -> ADP + H+ + OAA + Pi  (mitochondria)
   Genes: PC
   Evidence: PMID 12437512, 7918683
   KEGG R00344; MetaNetX MNXR102391

4. HMR_4103, EC 4.1.1.32
   GTP + OAA -> CO2 + GDP + PEP  (mitochondria)
   Genes: PCK2
   Evidence: PMID 11851336, 14505680, 728402, 8325643, 8645161
   KEGG R00431; MetaNetX MNXR102487

5. HMR_4280, EC 1.1.1.27
   H+ + NADH + pyruvate <-> L-lactate + NAD+  (mitochondria)
   Genes: LDHB or LDHA or UEVLD or LDHC or LDHAL6A or LDHAL6B
   Evidence: PMID 12042361, 17045662, 7449128, 9927705, 18253497
   KEGG R00703; MetaNetX MNXR101040

6. HMR_4089, EC 1.1.1.38, 1.1.1.40
   malate + NADP+ -> CO2 + NADPH + pyruvate  (cytosol)
   Genes: RWDD2A or ME1
   Evidence: PMID 15989682, 16171388, 1935931, 4407365, 4778267, 7757881, 8106447
   KEGG R00216; MetaNetX MNXR101443

7. HMR_8512, EC 1.1.2.4
   D-lactate + NAD+ <-> H+ + NADH + pyruvate  (cytosol)
   Genes: LDHD
   KEGG R00704; MetaNetX MNXR101037

8. HMR_4091, EC 1.1.1.38, 1.1.1.40
   malate + NADP+ -> CO2 + NADPH + pyruvate  (mitochondria)
   Genes: ME2 or ME3
   Evidence: PMID 15989682, 16171388, 1935931, 4407365, 4778267, 7757881, 8106447
   KEGG R00216; MetaNetX MNXR101443

9. HMR_4093, EC 3.1.2.1
   acetyl-CoA + H2O -> acetate + CoA + H+  (cytosol)
   Genes: ACOT12
   Evidence: PMID 11322891, 12545200, 16951743, 34392, 6151837, 7696329
   KEGG R00227; MetaNetX MNXR95363

10. HMR_4095, EC 3.1.2.1
   acetyl-CoA + H2O -> acetate + CoA + H+  (mitochondria)
   Genes: ACOT12
   Evidence: PMID 11322891, 12545200, 16951743, 34392, 6151837, 7696329
   KEGG R00227; MetaNetX MNXR95363

11. HMR_4101, EC 4.1.1.32
   GTP + OAA -> CO2 + GDP + PEP  (cytosol)
   Genes: PCK1
   Evidence: PMID 11851336, 14505680, 728402, 8325643, 8645161
   KEGG R00431; MetaNetX MNXR102487

12. HMR_4193, EC 2.7.1.40
   CDP + H+ + PEP -> CTP + pyruvate  (cytosol)
   Genes: PKM or PKLR
   Evidence: PMID 1009117, 7154942
   KEGG R00572; MetaNetX MNXR103373

13. HMR_8498
   acetone + H+ + NADPH + O2 -> H2O + hydroxyacetone + NADP+  (cytosol)
   Genes: CYP2E1
   MetaNetX MNXR95423

14. HMR_8499
   H+ + hydroxyacetone + NADPH + O2 -> 2 H2O + methylglyoxal + NADP+  (cytosol)
   Genes: CYP2E1
   MetaNetX MNXR95422

15. HMR_3853, EC 4.4.1.5
   GSH + methylglyoxal -> (R)-S-lactoylglutathione  (cytosol)
   Genes: GLO1 or GLOD4
   KEGG R02530; MetaNetX MNXR100355

16. HMR_3857, EC 3.1.2.6
   (R)-S-lactoylglutathione + H2O -> D-lactate + GSH + H+  (cytosol)
   Genes: HAGH or HAGHL
   KEGG R01736; MetaNetX MNXR100353

17. (R)-Lactate:Ferricytochrome-C 2-Oxidoreductase, EC 1.1.2.4
   D-lactate [cytosol] + 2 ferricytochrome C [mitochondria] -> 2 ferrocytochrome C [mitochondria] + 2 H+ [cytosol] + pyruvate [cytosol]
   Genes: LDHD or CYB5D1
   KEGG R00197; MetaNetX MNXR106428

18. HMR_8502, EC 1.1.1.1
   (R)-S-lactoylglutathione + H+ + NADH <-> D-lactaldehyde + GSH + NAD+  (cytosol)
   Genes: ADHFE1 or ADH6 or ADH1A or ADH7 or ADH1B or ADH5 or ADH4 or ADH1C
   KEGG R03082; MetaNetX MNXR101009

19. HMR_8504, EC 1.2.1.3
   D-lactaldehyde + H2O + NAD+ -> D-lactate + 2 H+ + NADH  (cytosol)
   Genes: ALDH3A2 or ALDH2 or ALDH1B1 or ALDH9A1 or ALDH7A1
   KEGG R01735; MetaNetX MNXR101019

20. HMR_8509, EC 1.1.1.21, 1.1.1.2
   D-lactaldehyde + H+ + NADPH -> NADP+ + propane-1,2-diol  (cytosol)
   Genes: AKR7A2 or AKR1B1 or AKR1A1
   MetaNetX MNXR103108

21. HMR_8507
   NAD+ + propane-1,2-diol -> D-lactaldehyde + H+ + NADH  (cytosol)
   Genes: ADHFE1 or ADH6 or PTGR3 or ADH1A or ADH7 or ADH1B or ADH5 or ADH4 or ADH1C
   MetaNetX MNXR95713

22. HMR_8508
   NAD+ + propane-1,2-diol -> H+ + lactaldehyde + NADH  (cytosol)
   Genes: ADHFE1 or ADH6 or PTGR3 or ADH1A or ADH7 or ADH1B or ADH5 or ADH4 or ADH1C
   MetaNetX MNXR95714

23. Propane-1, 2-Diol:NAD+ 1-Oxidoreductase, EC 1.1.1.21
   H+ + lactaldehyde + NADPH -> NADP+ + propane-1,2-diol  (cytosol)
   Genes: AKR1B1 or AKR1B10
   KEGG R02577; MetaNetX MNXR107414

24. HMR_8503, EC 1.2.1.4, 1.2.1.5
   H2O + lactaldehyde + NAD+ -> 2 H+ + L-lactate + NADH  (cytosol)
   Genes: ALDH3B1 or ALDH3A2 or ALDH3A1 or ALDH3B2 or ALDH9A1 or ALDH7A1 or ALDH1A3
   MetaNetX MNXR101018

25. HMR_8514, EC 1.1.2.4
   2 ferricytochrome C [mitochondria] + L-lactate [cytosol] -> 2 ferrocytochrome C [mitochondria] + 2 H+ [cytosol] + pyruvate [cytosol]
   Genes: LDHD or CYB5D1
   KEGG R00196

26. HMR_3854, EC 1.1.1.21
   H+ + methylglyoxal + NADH -> lactaldehyde + NAD+  (cytosol)
   Genes: AKR1B1 or AKR1B10
   KEGG R02531; MetaNetX MNXR95715

27. HMR_8497, EC 1.1.1.21, 1.1.1.2
   H+ + methylglyoxal + NADPH -> hydroxyacetone + NADP+  (cytosol)
   Genes: AKR7A2 or AKR1B1 or AKR1A1
   KEGG R02528; MetaNetX MNXR95788

28. HMR_8500, EC 1.1.1.21, 1.1.1.2
   H+ + hydroxyacetone + NADPH -> NADP+ + propane-1,2-diol  (cytosol)
   Genes: AKR7A2 or AKR1B1 or AKR1A1
   MetaNetX MNXR95789

29. HMR_8501, EC 1.1.1.79, 1.1.1.81
   H+ + methylglyoxal + NADPH -> D-lactaldehyde + NADP+  (cytosol)
   Genes: GRHPR
   MetaNetX MNXR101007

30. HMR_8506, EC 1.2.1.3
   H2O + lactaldehyde + NAD+ -> 2 H+ + L-lactate + NADH  (mitochondria)
   Genes: ALDH3A2 or ALDH2 or ALDH1B1 or ALDH9A1 or ALDH7A1
   MetaNetX MNXR101018

31. HMR_8511, EC 3.1.2.6
   (R)-S-lactoylglutathione + H2O -> D-lactate + GSH + H+  (mitochondria)
   Genes: HAGH or HAGHL
   KEGG R01736; MetaNetX MNXR100353

32. HMR_8516
   DHAP -> methylglyoxal + Pi  (cytosol)
   Genes: AUH
   KEGG R01016; MetaNetX MNXR101551

33. HMR_8517, EC 4.2.3.3
   GAP -> methylglyoxal + Pi  (cytosol)
   KEGG R01016; MetaNetX MNXR101551, MNXR101552